A KEGG organism pathway
Organism: Acinetobacter baumannii ATCC 17978 (Prokaryotes > Bacteria > other Gammaproteobacteria > Acinetobacter)
The steps and any description are KEGG's general ones. This genome's genes are matched to them by orthology.

Genes
A1S_2850: putative acyl-CoA transferase/carnitine dehydratase [K01796; EC 5.1.99.4]
A1S_1815: acyl-CoA synthetase [K01897; EC 6.2.1.3]
A1S_1052: putative NADH pyrophosphatase [K03426; EC 3.6.1.22]
A1S_2477: isocitrate dehydrogenase [K00031; EC 1.1.1.42]
A1S_2475: isocitrate dehydrogenase [K00031; EC 1.1.1.42]
A1S_1372: hypothetical protein [K01640; EC 4.1.3.4]
A1S_3382: Catalase [K03781; EC 1.11.1.6]
A1S_1386: Catalase [K03781; EC 1.11.1.6]
A1S_1351: Catalase-like protein [K03781; EC 1.11.1.6]
A1S_3143: Cu/Zn superoxide dismutase [K04565; EC 1.15.1.1]
A1S_2343: superoxide dismutase [K04564; EC 1.15.1.1]

Name of this pathway: Peroxisome - Acinetobacter baumannii ATCC 17978
KEGG pathway acb04146
Class: Cellular Processes > Transport and catabolism

Peroxisomes are essential organelles that play a key role in redox signalling and lipid homeostasis. They contribute to many crucial metabolic processes such as fatty acid oxidation, biosynthesis of ether lipids and free radical detoxification. The biogenesis of peroxisomes starts with the early peroxins PEX3, PEX16 and PEX19 and proceeds via several steps. The import of membrane proteins into peroxisomes needs PEX19 for recognition, targeting and insertion via docking at PEX3. Matrix proteins in the cytosol are recognized by peroxisomal targeting signals (PTS) and transported to the docking complex at the peroxisomal membrane. Peroxisomes' deficiencies lead to severe and often fatal inherited peroxisomal disorders (PD). PDs are usually classified in two groups. The first group is disorders of peroxisome biogenesis which include Zellweger syndrome, and the second group is single peroxisomal enzyme deficiencies.
